One subsystem of Path2Models BMID000000141658, a genome-scale metabolic model of Pseudomonas fulva (strain 12-X): 24 reactions and 8 genes.
The model assigns no subsystems; reactions are grouped by the KEGG pathway of their KEGG reaction, so a group may be only a fragment of its pathway. Arrows are two-way because the pipeline did not curate directions.

reaction | equation | compartment | EC | gene rule | PMID
alpha-cryptoxanthin,NADH:oxygen 3-oxidoreductase | H2O + lutein + NAD(+) ⇌ H(+) + NADH(2-) + alpha-cryptoxanthin + dioxygen | intracellular | 1.14.13.129 | Psefu_2398 | -
echinenone,NADH:oxygen 3'-oxidoreductase | H2O + 3'-hydroxyechinenone + NAD(+) ⇌ H(+) + NADH(2-) + echinenone + dioxygen | intracellular | 1.14.13.129 | Psefu_2398 | -
echinenone,NADH:oxygen 3-oxidoreductase | H2O + 3-hydroxyechinenone + NAD(+) ⇌ H(+) + NADH(2-) + echinenone + dioxygen | intracellular | 1.14.13.129 | Psefu_2398 | -
canthaxanthin,NADH:oxygen 3-oxidoreductase | H2O + adonirubin + NAD(+) ⇌ H(+) + NADH(2-) + canthaxanthin + dioxygen | intracellular | 1.14.13.129 | Psefu_2398 | -
phoenicoxanthin,NADH:oxygen 3'-oxidoreductase | H2O + astaxanthin + NAD(+) ⇌ H(+) + NADH(2-) + adonirubin + dioxygen | intracellular | 1.14.13.129 | Psefu_2398 | -
3'-hydroxyechinenone,NADH:oxygen 3-oxidoreductase | H2O + adonixanthin + NAD(+) ⇌ H(+) + NADH(2-) + 3'-hydroxyechinenone + dioxygen | intracellular | 1.14.13.129 | Psefu_2398 | -
3-hydroxyechinenone,NADH:oxygen 3'-oxidoreductase | H2O + adonixanthin + NAD(+) ⇌ H(+) + NADH(2-) + dioxygen + 3-hydroxyechinenone | intracellular | 1.14.13.129 | Psefu_2398 | -
beta-cryptoxanthin,NADH:oxygen 3'-oxidoreductase | H2O + zeaxanthin + NAD(+) ⇌ H(+) + NADH(2-) + beta-cryptoxanthin + dioxygen | intracellular | 1.14.13.129 | Psefu_2398 | -
beta-carotene,NADH:oxygen 3-oxidoreductase | beta-cryptoxanthin + H2O + NAD(+) ⇌ H(+) + NADH(2-) + dioxygen + all-trans-beta-carotene | intracellular | 1.14.13.129 | Psefu_2398 | -
carotenoid beta-end group lyase (decyclizing) | all-trans-beta-carotene ⇌ gamma-carotene | intracellular | 5.5.1.19 | Psefu_2395 | -
carotenoid beta-end group lyase (decyclizing) | lycopene ⇌ gamma-carotene | intracellular | 5.5.1.19 | Psefu_2395 | -
alpha-carotene,NADH:oxygen 3-oxidoreductase | H2O + NAD(+) + zeinoxanthin ⇌ H(+) + NADH(2-) + alpha-carotene + dioxygen | intracellular | 1.14.13.129 | Psefu_2398 | -
carotenoid beta-end group lyase (decyclizing) | delta-carotene ⇌ alpha-carotene | intracellular | 5.5.1.-, 5.5.1.19 | Psefu_2395 | -
Neurosporene, hydrogen-donor:oxygen oxidoreductase | 2 H2O + lycopene + an oxidized electron acceptor ⇌ AH2 + dioxygen + neurosporene | intracellular | 1.3.5.6, 1.3.99.26, 1.3.99.30, 1.3.99.31 | Psefu_2396 | -
15-cis-phytoene:acceptor oxidoreductase | 15-cis-phytoene + an oxidized electron acceptor ⇌ all-trans-phytofluene + AH2 | intracellular | 1.3.99.-, 1.3.99.28, 1.3.99.29, 1.3.99.30, 1.3.99.31 | Psefu_2396 or MetaCyc_GHQV_2429_MONOMER | -
15-cis-phytoene:acceptor oxidoreductase | all-trans-zeta-carotene + AH2 ⇌ all-trans-phytofluene + an oxidized electron acceptor | intracellular | 1.3.5.5, 1.3.99.-, 1.3.99.28, 1.3.99.29, 1.3.99.30, 1.3.99.31 | Psefu_2396 | -
zeta-Carotene, hydrogen-donor:oxygen oxidoreductase | 2 H2O + an oxidized electron acceptor + neurosporene ⇌ all-trans-zeta-carotene + AH2 + dioxygen | intracellular | 1.3.5.6, 1.3.99.26, 1.3.99.28, 1.3.99.30, 1.3.99.31 | Psefu_2396 | -
9'-cis-Neoxanthin:9-cis-epoxycarotenoid dioxygenase | 2-cis,4-trans-xanthoxin + (3S,5R,6R)-3,5-dihydroxy-6,7-didehydro-5,6-dihydro-12'-apo-beta-caroten-12'-al ⇌ 9'-cis-neoxanthin + dioxygen | intracellular | 1.13.11.51 | MetaCyc_GHQV_2082_MONOMER | -
carotenoid beta-end group lyase (decyclizing) | neurosporene ⇌ beta-zeacarotene | intracellular | 5.5.1.-, 5.5.1.19 | Psefu_2395 | -
carotenoid beta-end group lyase (decyclizing) | beta-zeacarotene ⇌ 7,8-Dihydro-beta-carotene | intracellular | 5.5.1.19 | Psefu_2395 | -
Geranylgeranyl-diphosphate:geranylgeranyl-diphosphate geranylgeranyltransferase | 2 Geranylgeranyl diphosphate ⇌ diphosphate(3-) + (1R,2R,3R)-prephytoene diphosphate | intracellular | 2.5.1.32, 2.5.1.99 | Psefu_2397 or MetaCyc_GHQV_2430_MONOMER | -
prephytoene diphosphate:geranylgeranyl-diphosphate geranylgeranyltransferase | diphosphate(3-) + 15-cis-phytoene ⇌ (1R,2R,3R)-prephytoene diphosphate | intracellular | 2.5.1.32 | Psefu_2397 or MetaCyc_GHQV_2430_MONOMER | -
prephytoene diphosphate:geranylgeranyl-diphosphate geranylgeranyltransferase | diphosphate(3-) + all-trans-phytoene ⇌ (1R,2R,3R)-prephytoene diphosphate | intracellular | 2.5.1.32, 2.5.1.99 | Psefu_2397 | -
7,9,7',9'-tetracis-lycopene cis-trans-isomerase | lycopene ⇌ 7,7',9,9'-tetra-cis-lycopene | intracellular | 5.2.1.13 | Psefu_2370 | -

Genes: Psefu_2395, Psefu_2398, Psefu_2397, MetaCyc_GHQV_2430_MONOMER, Psefu_2370, Psefu_2396, MetaCyc_GHQV_2429_MONOMER, MetaCyc_GHQV_2082_MONOMER

Subsystem: Carotenoid biosynthesis